Reactions with no subsystem in Cystobacter fuscus (part 3 of 3)
Subsystem of Cystobacter fuscus strain DSM 52655 (danielriosgarza/state_of_the_art_gapfilling), a genome-scale metabolic model of Cystobacter fuscus. It holds 294 reactions and 287 genes.

195. isohexadecanoyl-Diacylglycerol kinase (rxn10258_c), EC 2.7.1.107
   ATP + 1,2-Diisohexadecanoyl-sn-glycerol <-> ADP + 1,2-diisohexadecanoyl-sn-glycerol 3-phosphate  (cytosol)
   Genes: 43_._3_._peg_._3572

196. isohexadecanoyl-phosphatidate cytidylyltransferase (rxn10225_c), EC 2.7.7.41
   CTP + 1,2-diisohexadecanoyl-sn-glycerol 3-phosphate <-> PPi + H+ + CDP-1,2-diisohexadecanoylglycerol  (cytosol)
   Genes: 43_._3_._peg_._3020

197. isohexadecanoyl-CDPdiacylglycerol-serine O-phosphatidyltransferase (rxn10231_c), EC 2.7.8.8
   L-Serine + CDP-1,2-diisohexadecanoylglycerol -> CMP + 2 H+ + Diisohexadecanoylphosphatidylserine  (cytosol)
   Genes: 43_._3_._peg_._3621 or 43_._3_._peg_._2262

198. isohexadecanoyl-phosphatidylserine decarboxylase (rxn10237_c), EC 4.1.1.65
   2 H+ + Diisohexadecanoylphosphatidylserine <-> CO2 + Diisohexadecanoylphosphatidylethanolamine  (cytosol)
   Genes: 43_._3_._peg_._5475

199. Lysophospholipase L2 (2-acylglycerophosphoglycerol, n-C14:1) (rxn08847_c), EC 3.1.1.5
   H2O + 2-Acyl-sn-glycero-3-phosphoglycerol tetradec-7-enoyl -> H+ + Glycerophosphoglycerol + tetradecenoate  (cytosol)
   Genes: 43_._3_._peg_._94 or 43_._3_._peg_._6423

200. diacylglycerol kinase (n-C18:0) (rxn08299_c), EC 2.7.1.107
   ATP + 1,2-Diacyl-sn-glycerol dioctadecanoyl <-> ADP + 1,2-dioctadecanoyl-sn-glycerol 3-phosphate  (cytosol)
   Genes: 43_._3_._peg_._3572

201. CDP-diacylglycerol synthetase (n-C18:0) (rxn08311_c), EC 2.7.7.41
   CTP + 1,2-dioctadecanoyl-sn-glycerol 3-phosphate <-> PPi + H+ + CDP-1,2-dioctadecanoylglycerol  (cytosol)
   Genes: 43_._3_._peg_._3020

202. Phosphatidylserine syntase (n-C18:0) (rxn09210_c), EC 2.7.8.8
   L-Serine + CDP-1,2-dioctadecanoylglycerol -> CMP + 2 H+ + phosphatidylserine dioctadecanoyl  (cytosol)
   Genes: 43_._3_._peg_._2262 or 43_._3_._peg_._3621

203. Phosphatidylserine decarboxylase (n-C18:0) (rxn09202_c), EC 4.1.1.65
   2 H+ + phosphatidylserine dioctadecanoyl <-> CO2 + phosphatidylethanolamine dioctadecanoyl  (cytosol)
   Genes: 43_._3_._peg_._5475

204. acyl-CoA dehydrogenase (hexadecanoyl-CoA) (rxn05732_c)
   NADH + H+ + (2E)-Hexadecenoyl-CoA -> NAD + Palmitoyl-CoA  (cytosol)
   Genes: 43_._3_._peg_._5367 or 43_._3_._peg_._1165 or 43_._3_._peg_._1166 or 43_._3_._peg_._5365 or 43_._3_._peg_._8779

205. Adenosine 3',5'-bisphosphate 3'-phosphohydrolase (rxn00137_c), EC 3.1.3.7
   H2O + Adenosine 3-5-bisphosphate -> Phosphate + AMP  (cytosol)
   Genes: 43_._3_._peg_._6108

206. acyl-CoA dehydrogenase (decanoyl-CoA) (rxn10012_c)
   NADH + H+ + (2E)-Decenoyl-CoA -> NAD + Decanoyl-CoA  (cytosol)
   Genes: 43_._3_._peg_._5367 or 43_._3_._peg_._1165 or 43_._3_._peg_._1166 or 43_._3_._peg_._5365 or 43_._3_._peg_._8779

207. Maltodextrin glucosidase (dextrin) (rxn09989_c)
   5 H2O + Dextrin -> 6 D-Glucose  (cytosol)
   Genes: 43_._3_._peg_._8900

208. 11-methyl-trans-dodec-2-enoyl-ACP:NAD+ oxidoreductase (A-specific) (rxn05442_c), EC 1.3.1.0
   NADH + H+ + 11-methyl-trans-dodec-2-enoyl-ACP -> NAD + 11-methyl-dodecanoyl-ACP  (cytosol)
   Genes: 43_._3_._peg_._9004

209. 11-methyl-dodecanoyl-ACP:malonyl-[acyl-carrier-protein] C-acyltransferase (decarboxylating) (rxn05400_c), EC 2.3.1.0
   Malonyl-acyl-carrierprotein- + 11-methyl-dodecanoyl-ACP -> CO2 + ACP + 13-methyl-3-oxo-tetra-decanoyl-ACP  (cytosol)
   Genes: (43_._3_._peg_._8675 or 43_._3_._peg_._3694 or 43_._3_._peg_._5435) and (43_._3_._peg_._333 or 43_._3_._peg_._5150)

210. 13-methyl-3-oxo-tetra-decanoyl-ACP:NADP+ oxidoreductase (rxn05401_c), EC 1.1.1.0
   NADPH + H+ + 13-methyl-3-oxo-tetra-decanoyl-ACP <-> NADP + 13-methyl-3-hydroxy-tetra-decanoyl-ACP  (cytosol)
   Genes: 43_._3_._peg_._1501 or 43_._3_._peg_._7993 or 43_._3_._peg_._1333

211. isoheptadecanoyl-Diacylglycerol kinase (rxn10253_c), EC 2.7.1.107
   ATP + 1,2-Diisoheptadecanoyl-sn-glycerol <-> ADP + 1,2-diisoheptadecanoyl-sn-glycerol 3-phosphate  (cytosol)
   Genes: 43_._3_._peg_._3572

212. isoheptadecanoyl-phosphatidate cytidylyltransferase (rxn10220_c), EC 2.7.7.41
   CTP + 1,2-diisoheptadecanoyl-sn-glycerol 3-phosphate <-> PPi + H+ + CDP-1,2-diisoheptadecanoylglycerol  (cytosol)
   Genes: 43_._3_._peg_._3020

213. isoheptadecanoyl-CDPdiacylglycerol-serine O-phosphatidyltransferase (rxn10226_c), EC 2.7.8.8
   L-Serine + CDP-1,2-diisoheptadecanoylglycerol -> CMP + 2 H+ + Diisoheptadecanoylphosphatidylserine  (cytosol)
   Genes: 43_._3_._peg_._2262 or 43_._3_._peg_._3621

214. isoheptadecanoyl-phosphatidylserine decarboxylase (rxn10232_c), EC 4.1.1.65
   2 H+ + Diisoheptadecanoylphosphatidylserine <-> CO2 + Diisoheptadecanoylphosphatidylethanolamine  (cytosol)
   Genes: 43_._3_._peg_._5475

215. 3-Oxooctodecanoyl-ACP:malonyl-[acyl-carrier-protein] C-acyltransferase (decarboxylating) (rxn05460_c), EC 2.3.1.0
   hexadecanoyl-acp + Malonyl-acyl-carrierprotein- -> CO2 + ACP + 3-Oxooctodecanoyl-ACP  (cytosol)
   Genes: (43_._3_._peg_._8675 or 43_._3_._peg_._3694 or 43_._3_._peg_._5435) and (43_._3_._peg_._333 or 43_._3_._peg_._5150)

216. 3-Hydroxyoctodecanoyl-ACP:NADP+ oxidoreductase (rxn05461_c), EC 1.1.1.0
   NADPH + H+ + 3-Oxooctodecanoyl-ACP <-> NADP + 3-Hydroxyoctodecanoyl-ACP  (cytosol)
   Genes: 43_._3_._peg_._1501 or 43_._3_._peg_._7993 or 43_._3_._peg_._1333

217. rxn04132 (rxn04132_c)
   H2O + 5-Hydroxyisourate -> CO2 + H+ + (R)-Allantoin  (cytosol)

218. anteisopentadecanoyl-Diacylglycerol kinase (rxn10257_c), EC 2.7.1.107
   ATP + 1,2-Dianteisopentadecanoyl-sn-glycerol <-> ADP + 1,2-dianteisopentadecanoyl-sn-glycerol 3-phosphate  (cytosol)
   Genes: 43_._3_._peg_._3572

219. anteisopentadecanoyl-phosphatidate cytidylyltransferase (rxn10224_c), EC 2.7.7.41
   CTP + 1,2-dianteisopentadecanoyl-sn-glycerol 3-phosphate <-> PPi + H+ + CDP-1,2-dianteisopentadecanoylglycerol  (cytosol)
   Genes: 43_._3_._peg_._3020

220. anteisopentadecanoyl-CDPdiacylglycerol-serine O-phosphatidyltransferase (rxn10230_c), EC 2.7.8.8
   L-Serine + CDP-1,2-dianteisopentadecanoylglycerol -> CMP + 2 H+ + Dianteisopentadecanoylphosphatidylserine  (cytosol)
   Genes: 43_._3_._peg_._2262 or 43_._3_._peg_._3621

221. anteisopentadecanoyl-phosphatidylserine decarboxylase (rxn10236_c), EC 4.1.1.65
   2 H+ + Dianteisopentadecanoylphosphatidylserine <-> CO2 + Dianteisopentadecanoylphosphatidylethanolamine  (cytosol)
   Genes: 43_._3_._peg_._5475

222. Lysophospholipase L2 (2-acylglycerophosphoethanolamine, n-C14:1) (rxn08840_c), EC 3.1.1.5
   H2O + 2-Acyl-sn-glycero-3-phosphoethanolamine tetradec-7-enoyl -> H+ + Glycerophosphoethanolamine + tetradecenoate  (cytosol)
   Genes: 43_._3_._peg_._94 or 43_._3_._peg_._6423

223. 10-methyl-trans-dodec-2-enoyl-ACP:NAD+ oxidoreductase (A-specific) (rxn05436_c), EC 1.3.1.0
   NADH + H+ + 10-methyl-trans-dodec-2-enoyl-ACP -> NAD + 10-methyl-dodecanoyl-ACP  (cytosol)
   Genes: 43_._3_._peg_._9004

224. 10-methyl-dodecanoyl-ACP:malonyl-[acyl-carrier-protein] C-acyltransferase (decarboxylating) (rxn05375_c), EC 2.3.1.0
   Malonyl-acyl-carrierprotein- + 10-methyl-dodecanoyl-ACP -> CO2 + ACP + 12-methyl-3-oxo-tetra-decanoyl-ACP  (cytosol)
   Genes: (43_._3_._peg_._8675 or 43_._3_._peg_._3694 or 43_._3_._peg_._5435) and (43_._3_._peg_._333 or 43_._3_._peg_._5150)

225. 12-methyl-3-oxo-tetra-decanoyl-ACP:NADP+ oxidoreductase (rxn05376_c), EC 1.1.1.0
   NADPH + H+ + 12-methyl-3-oxo-tetra-decanoyl-ACP <-> NADP + 12-methyl-3-hydroxy-tetra-decanoyl-ACP  (cytosol)
   Genes: 43_._3_._peg_._7993 or 43_._3_._peg_._1333 or 43_._3_._peg_._1501

226. FACOAL140(ISO) (rxn05247_c), EC 6.2.1.3
   ATP + CoA + fa1 -> PPi + AMP + fa1coa  (cytosol)
   Genes: 43_._3_._peg_._5271 or 43_._3_._peg_._9409 or 43_._3_._peg_._3126 or 43_._3_._peg_._2369 or 43_._3_._peg_._10074 or 43_._3_._peg_._3120 or 43_._3_._peg_._2501 or 43_._3_._peg_._334 or 43_._3_._peg_._201 or 43_._3_._peg_._6763 or 43_._3_._peg_._2533 or 43_._3_._peg_._9830 or 43_._3_._peg_._144 or 43_._3_._peg_._5151 or 43_._3_._peg_._3593

227. malonate carboxy-lyase (biotin-independent/biotin-dependent) (rxn12206_c), EC 4.1.1.88, 4.1.1.89
   H+ + Malonate -> CO2 + Acetate  (cytosol)
   Genes: 43_._3_._peg_._6805 and 43_._3_._peg_._6807 and 43_._3_._peg_._6808 and 43_._3_._peg_._6806

228. Glycolate oxidase (rxn08655_c)
   Glycolate + Ubiquinone-8 <-> Glyoxalate + Ubiquinol-8  (cytosol)
   Genes: 43_._3_._peg_._2767

229. aldehyde dehydrogenase (glyoxylate, NAD) (rxn05734_c)
   H2O + NAD + Glyoxalate <-> NADH + 2 H+ + Oxalate  (cytosol)
   Genes: 43_._3_._peg_._3533 or 43_._3_._peg_._919 or 43_._3_._peg_._5924 or 43_._3_._peg_._6208 or 43_._3_._peg_._10230 or 43_._3_._peg_._6558 or 43_._3_._peg_._3423 or 43_._3_._peg_._6324

230. 9-methyl-trans-dec-2-enoyl-ACP:NAD+ oxidoreductase (A-specific) (rxn05441_c), EC 1.3.1.0
   NADH + H+ + 9-methyl-trans-dec-2-enoyl-ACP -> NAD + 9-methyl-decanoyl-ACP  (cytosol)
   Genes: 43_._3_._peg_._9004

231. 9-methyl-decanoyl-ACP:malonyl-[acyl-carrier-protein] C-acyltransferase (decarboxylating) (rxn05396_c), EC 2.3.1.0
   Malonyl-acyl-carrierprotein- + 9-methyl-decanoyl-ACP -> CO2 + ACP + 11-methyl-3-oxo-dodecanoyl-ACP  (cytosol)
   Genes: (43_._3_._peg_._5150 or 43_._3_._peg_._333) and (43_._3_._peg_._3694 or 43_._3_._peg_._8675 or 43_._3_._peg_._5435)

232. 11-methyl-3-oxo-dodecanoyl-ACP:NADP+ oxidoreductase (rxn05397_c), EC 1.1.1.0
   NADPH + H+ + 11-methyl-3-oxo-dodecanoyl-ACP <-> NADP + 11-methyl-3-hydroxy-dodecanoyl-ACP  (cytosol)
   Genes: 43_._3_._peg_._1333 or 43_._3_._peg_._7993 or 43_._3_._peg_._1501

233. PPTT (rxn03892_c), EC 2.5.1.-, 2.5.1.33
   Isopentenyldiphosphate + pendp -> PPi + H+ + all-trans-Hexaprenyl diphosphate  (cytosol)
   Genes: 43_._3_._peg_._5645

234. trans-hexaprenyltranstransferase (rxn03891_c), EC 2.5.1.-, 2.5.1.30
   Isopentenyldiphosphate + all-trans-Hexaprenyl diphosphate -> PPi + H+ + all-trans-Heptaprenyl diphosphate  (cytosol)
   Genes: 43_._3_._peg_._5645

235. Nitrous-oxide:(acceptor) oxidoreductase (NO-forming) (rxn11932_c), EC 1.7.99.7
   Quinol + 2 NO <-> H2O + Chinone + Nitrous oxide  (cytosol)
   Genes: 43_._3_._peg_._9181

236. 4-methyl-trans-pent-2-enoyl-ACP:NAD+ oxidoreductase (A-specific) (rxn05445_c), EC 1.3.1.0
   NADH + H+ + 4-methyl-trans-pent-2-enoyl-ACP -> NAD + 4-methyl-pentanoyl-ACP  (cytosol)
   Genes: 43_._3_._peg_._9004

237. 4-methyl-pentanoyl-ACP:malonyl-[acyl-carrier-protein] C-acyltransferase (decarboxylating) (rxn05413_c), EC 2.3.1.0
   Malonyl-acyl-carrierprotein- + 4-methyl-pentanoyl-ACP -> CO2 + ACP + 6-methyl-3-oxo-heptanoyl-ACP  (cytosol)
   Genes: (43_._3_._peg_._8675 or 43_._3_._peg_._3694 or 43_._3_._peg_._5435) and (43_._3_._peg_._333 or 43_._3_._peg_._5150)

238. 6-methyl-3-oxo-heptanoyl-ACP:NADP+ oxidoreductase (rxn05414_c), EC 1.1.1.0
   NADPH + H+ + 6-methyl-3-oxo-heptanoyl-ACP <-> NADP + 6-methyl-3-hydroxy-heptanoyl-ACP  (cytosol)
   Genes: 43_._3_._peg_._1333 or 43_._3_._peg_._7993 or 43_._3_._peg_._1501

239. 12-methyl-trans-tridec-2-enoyl-ACP:NAD+ oxidoreductase (A-specific) (rxn05449_c), EC 1.3.1.0
   NADH + H+ + 12-methyl-trans-tridec-2-enoyl-ACP -> NAD + 12-methyl-tridecanoyl-ACP  (cytosol)
   Genes: 43_._3_._peg_._9004

240. 12-methyl-tridecanoyl-ACP:malonyl-[acyl-carrier-protein] C-acyltransferase (decarboxylating) (rxn05429_c), EC 2.3.1.0
   Malonyl-acyl-carrierprotein- + 12-methyl-tridecanoyl-ACP -> CO2 + ACP + 14-methyl-3-oxo-pentadecanoyl-ACP  (cytosol)
   Genes: (43_._3_._peg_._3694 or 43_._3_._peg_._8675 or 43_._3_._peg_._5435) and (43_._3_._peg_._5150 or 43_._3_._peg_._333)

241. 14-methyl-3-oxo-pentadecanoyl-ACP:NADP+ oxidoreductase (rxn05430_c), EC 1.1.1.0
   NADPH + H+ + 14-methyl-3-oxo-pentadecanoyl-ACP <-> NADP + 14-methyl-3-hydroxy-pentadecanoyl-ACP  (cytosol)
   Genes: 43_._3_._peg_._7993 or 43_._3_._peg_._1333 or 43_._3_._peg_._1501

242. Glycerone phosphate phosphohydrolase (alkaline optimum) (rxn00743_c), EC 3.1.3.1, 3.1.3.2
   H2O + Glycerone-phosphate -> Phosphate + Glycerone  (cytosol)
   Genes: 43_._3_._peg_._3793 or 43_._3_._peg_._2992 or 43_._3_._peg_._4669

243. FACOAL170(ISO) (rxn05252_c), EC 6.2.1.3
   ATP + CoA + fa11 -> PPi + AMP + fa11coa  (cytosol)
   Genes: 43_._3_._peg_._9830 or 43_._3_._peg_._144 or 43_._3_._peg_._2533 or 43_._3_._peg_._5151 or 43_._3_._peg_._3593 or 43_._3_._peg_._3120 or 43_._3_._peg_._10074 or 43_._3_._peg_._2501 or 43_._3_._peg_._334 or 43_._3_._peg_._9409 or 43_._3_._peg_._3126 or 43_._3_._peg_._5271 or 43_._3_._peg_._2369 or 43_._3_._peg_._6763 or 43_._3_._peg_._201

244. Lysophospholipase L1 (2-acylglycerophosphoethanolamine, n-C18:0) (periplasm) (rxn08808_c), EC 3.1.1.5
   H2O + H+ + L-2-Lysophosphatidylethanolamine -> Glycerophosphoethanolamine + ocdca  (cytosol)
   Genes: 43_._3_._peg_._94 or 43_._3_._peg_._6423

245. 14-methyl-trans-hexa-dec-2-enoyl-ACP:NAD+ oxidoreductase (A-specific) (rxn05438_c), EC 1.3.1.0
   NADH + H+ + 14-methyl-trans-hexa-dec-2-enoyl-ACP -> NAD + 14-methyl-hexa-decanoyl-ACP  (cytosol)
   Genes: 43_._3_._peg_._9004

246. FACOAL150(ISO) (rxn05249_c), EC 6.2.1.3
   ATP + CoA + fa3 -> PPi + AMP + fa3coa  (cytosol)
   Genes: 43_._3_._peg_._5271 or 43_._3_._peg_._9409 or 43_._3_._peg_._3126 or 43_._3_._peg_._2369 or 43_._3_._peg_._3120 or 43_._3_._peg_._10074 or 43_._3_._peg_._2501 or 43_._3_._peg_._334 or 43_._3_._peg_._201 or 43_._3_._peg_._6763 or 43_._3_._peg_._2533 or 43_._3_._peg_._144 or 43_._3_._peg_._9830 or 43_._3_._peg_._5151 or 43_._3_._peg_._3593

247. 3-Hydroxy-2-methylpropanoate:NAD+ oxidoreductase (rxn01480_c), EC 1.1.1.31
   NAD + 3-Hydroxyisobutyrate <-> NADH + H+ + 3-Oxo-2-methylpropanoate  (cytosol)
   Genes: 43_._3_._peg_._7628

248. Dihydrolipoamide:NAD+ oxidoreductase (rxn01241_c), EC 1.8.1.4
   NAD + Dihydrolipoamide <-> NADH + H+ + Lipoamide  (cytosol)
   Genes: 43_._3_._peg_._3989 or 43_._3_._peg_._3989

249. Lysophospholipase L2 (2-acylglycerophosphotidate, n-C14:1) (rxn08819_c), EC 3.1.1.5
   H2O + 2-tetradec-7-enoyl-sn-glycerol 3-phosphate -> 2 H+ + Glycerol-3-phosphate + tetradecenoate  (cytosol)
   Genes: 43_._3_._peg_._6423 or 43_._3_._peg_._94

250. diacylglycerol kinase (n-C12:0) (rxn08294_c), EC 2.7.1.107
   ATP + 1,2-Diacyl-sn-glycerol didodecanoyl <-> ADP + 1,2-didodecanoyl-sn-glycerol 3-phosphate  (cytosol)
   Genes: 43_._3_._peg_._3572

251. CDP-diacylglycerol synthetase (n-C12:0) (rxn08306_c), EC 2.7.7.41
   CTP + 1,2-didodecanoyl-sn-glycerol 3-phosphate <-> PPi + H+ + CDP-1,2-didodecanoylglycerol  (cytosol)
   Genes: 43_._3_._peg_._3020

252. Phosphatidylserine syntase (n-C12:0) (rxn09205_c), EC 2.7.8.8
   L-Serine + CDP-1,2-didodecanoylglycerol -> CMP + 2 H+ + phosphatidylserine didodecanoyl  (cytosol)
   Genes: 43_._3_._peg_._2262 or 43_._3_._peg_._3621

253. Phosphatidylserine decarboxylase (n-C12:0) (rxn09197_c), EC 4.1.1.65
   2 H+ + phosphatidylserine didodecanoyl <-> CO2 + phosphatidylethanolamine didodecanoyl  (cytosol)
   Genes: 43_._3_._peg_._5475

254. 4-methyl-trans-hex-2-enoyl-ACP:NAD+ oxidoreductase (A-specific) (rxn05433_c), EC 1.3.1.0
   NADH + H+ + 4-methyl-trans-hex-2-enoyl-ACP -> NAD + 4-methyl-hexanoyl-ACP  (cytosol)
   Genes: 43_._3_._peg_._9004

255. 4-methyl-hexanoyl-ACP:malonyl-[acyl-carrier-protein] C-acyltransferase (decarboxylating) (rxn05363_c), EC 2.3.1.0
   Malonyl-acyl-carrierprotein- + 4-methyl-hexanoyl-ACP -> CO2 + ACP + 6-methyl-3-oxo-octanoyl-ACP  (cytosol)
   Genes: (43_._3_._peg_._5150 or 43_._3_._peg_._333) and (43_._3_._peg_._5435 or 43_._3_._peg_._8675 or 43_._3_._peg_._3694)

256. 6-methyl-3-oxo-octanoyl-ACP:NADP+ oxidoreductase (rxn05364_c), EC 1.1.1.0
   NADPH + H+ + 6-methyl-3-oxo-octanoyl-ACP <-> NADP + 6-methyl-3-hydroxy-octanoyl-ACP  (cytosol)
   Genes: 43_._3_._peg_._1501 or 43_._3_._peg_._7993 or 43_._3_._peg_._1333

257. 8-methyl-trans-non-2-enoyl-ACP:NAD+ oxidoreductase (A-specific) (rxn05447_c), EC 1.3.1.0
   NADH + H+ + 8-methyl-trans-non-2-enoyl-ACP -> NAD + 8-methyl-nonanoyl-ACP  (cytosol)
   Genes: 43_._3_._peg_._9004

258. 8-methyl-nonanoyl-ACP:malonyl-[acyl-carrier-protein] C-acyltransferase (decarboxylating) (rxn05421_c), EC 2.3.1.0
   Malonyl-acyl-carrierprotein- + 8-methyl-nonanoyl-ACP -> CO2 + ACP + 10-methyl-3-oxo-undecanoyl-ACP  (cytosol)
   Genes: (43_._3_._peg_._333 or 43_._3_._peg_._5150) and (43_._3_._peg_._8675 or 43_._3_._peg_._3694 or 43_._3_._peg_._5435)

259. 10-methyl-3-oxo-undecanoyl-ACP:NADP+ oxidoreductase (rxn05422_c), EC 1.1.1.0
   NADPH + H+ + 10-methyl-3-oxo-undecanoyl-ACP <-> NADP + 10-methyl-3-hydroxy-undecanoyl-ACP  (cytosol)
   Genes: 43_._3_._peg_._7993 or 43_._3_._peg_._1333 or 43_._3_._peg_._1501

260. acyl-CoA dehydrogenase (dodecanoyl-CoA) (rxn10013_c)
   NADH + H+ + (2E)-Dodecenoyl-CoA -> NAD + Lauroyl-CoA  (cytosol)
   Genes: 43_._3_._peg_._5367 or 43_._3_._peg_._1165 or 43_._3_._peg_._5365 or 43_._3_._peg_._8779 or 43_._3_._peg_._1166

261. adenylate kinase (Inorganic triphosphate) (rxn10052_c)
   AMP + Triphosphate <-> ADP + PPi  (cytosol)
   Genes: 43_._3_._peg_._4465

262. rxn04133 (rxn04133_c)
   H2O + 5-Hydroxyisourate -> CO2 + H+ + Allantoin  (cytosol)

263. Allantoin amidohydrolase (rxn01748_c), EC 3.5.2.5
   H2O + Allantoin <-> Allantoate  (cytosol)
   Genes: 43_._3_._peg_._9907

264. hydrogen peroxide reductase (thioredoxin) (rxn09296_c), EC 1.11.1.-
   H2O2 + trdrd -> 2 H2O + trdox  (cytosol)
   Genes: Thioredoxin or Thioredoxin or Thioredoxin

265. protein-dithiol:NADP+ oxidoreductase (rxn06526_c), EC 1.8.1.8
   NADP + Protein dithiol <-> NADPH + H+ + Protein disulfide  (cytosol)
   Genes: 43_._3_._peg_._10240

266. trans-Octodec-2-enoyl-ACP:NAD+ oxidoreductase (A-specific) (rxn05464_c), EC 1.3.1.0
   NADH + H+ + trans-Octodec-2-enoyl-ACP -> NAD + Octodecanoyl-ACP  (cytosol)
   Genes: 43_._3_._peg_._9004

267. isotetradecanoyl-Diacylglycerol kinase (rxn10255_c), EC 2.7.1.107
   ATP + 1,2-Diisotetradecanoyl-sn-glycerol <-> ADP + 1,2-diisotetradecanoyl-sn-glycerol 3-phosphate  (cytosol)
   Genes: 43_._3_._peg_._3572

268. isotetradecanoyl-phosphatidate cytidylyltransferase (rxn10222_c), EC 2.7.7.41
   CTP + 1,2-diisotetradecanoyl-sn-glycerol 3-phosphate <-> PPi + H+ + CDP-1,2-diisotetradecanoylglycerol  (cytosol)
   Genes: 43_._3_._peg_._3020

269. isotetradecanoyl-CDPdiacylglycerol-serine O-phosphatidyltransferase (rxn10228_c), EC 2.7.8.8
   L-Serine + CDP-1,2-diisotetradecanoylglycerol -> CMP + 2 H+ + Diisotetradecanoylphosphatidylserine  (cytosol)
   Genes: 43_._3_._peg_._3621 or 43_._3_._peg_._2262

270. isotetradecanoyl-phosphatidylserine decarboxylase (rxn10234_c), EC 4.1.1.65
   2 H+ + Diisotetradecanoylphosphatidylserine <-> CO2 + Diisotetradecanoylphosphatidylethanolamine  (cytosol)
   Genes: 43_._3_._peg_._5475

271. 5-methyl-trans-hex-2-enoyl-ACP:NAD+ oxidoreductase (A-specific) (rxn05439_c), EC 1.3.1.0
   NADH + H+ + 5-methyl-trans-hex-2-enoyl-ACP -> NAD + 5-methyl-hexanoyl-ACP  (cytosol)
   Genes: 43_._3_._peg_._9004

272. 5-methyl-hexanoyl-ACP:malonyl-[acyl-carrier-protein] C-acyltransferase (decarboxylating) (rxn05388_c), EC 2.3.1.0
   Malonyl-acyl-carrierprotein- + 5-methyl-hexanoyl-ACP -> CO2 + ACP + 7-methyl-3-oxo-octanoyl-ACP  (cytosol)
   Genes: (43_._3_._peg_._333 or 43_._3_._peg_._5150) and (43_._3_._peg_._3694 or 43_._3_._peg_._8675 or 43_._3_._peg_._5435)

273. 7-methyl-3-oxo-octanoyl-ACP:NADP+ oxidoreductase (rxn05389_c), EC 1.1.1.0
   NADPH + H+ + 7-methyl-3-oxo-octanoyl-ACP <-> NADP + 7-methyl-3-hydroxy-octanoyl-ACP  (cytosol)
   Genes: 43_._3_._peg_._1501 or 43_._3_._peg_._1333 or 43_._3_._peg_._7993

274. diacylglycerol kinase (n-C14:0) (rxn08295_c), EC 2.7.1.107
   ATP + 1,2-Diacyl-sn-glycerol ditetradecanoyl <-> ADP + 1,2-ditetradecanoyl-sn-glycerol 3-phosphate  (cytosol)
   Genes: 43_._3_._peg_._3572

275. CDP-diacylglycerol synthetase (n-C14:0) (rxn08307_c), EC 2.7.7.41
   CTP + 1,2-ditetradecanoyl-sn-glycerol 3-phosphate <-> PPi + H+ + CDP-1,2-ditetradecanoylglycerol  (cytosol)
   Genes: 43_._3_._peg_._3020

276. Phosphatidylserine syntase (n-C14:0) (rxn09206_c), EC 2.7.8.8
   L-Serine + CDP-1,2-ditetradecanoylglycerol -> CMP + 2 H+ + phosphatidylserine ditetradecanoyl  (cytosol)
   Genes: 43_._3_._peg_._3621 or 43_._3_._peg_._2262

277. Phosphatidylserine decarboxylase (n-C14:0) (rxn09198_c), EC 4.1.1.65
   2 H+ + phosphatidylserine ditetradecanoyl <-> CO2 + phosphatidylethanolamine ditetradecanoyl  (cytosol)
   Genes: 43_._3_._peg_._5475

278. diacylglycerol kinase (n-C16:1) (rxn08298_c), EC 2.7.1.107
   ATP + 1,2-Diacyl-sn-glycerol dihexadec-9-enoyl <-> ADP + 1,2-dihexadec-9-enoyl-sn-glycerol 3-phosphate  (cytosol)
   Genes: 43_._3_._peg_._3572

279. CDP-diacylglycerol synthetase (n-C16:1) (rxn08310_c), EC 2.7.7.41
   CTP + 1,2-dihexadec-9-enoyl-sn-glycerol 3-phosphate <-> PPi + H+ + CDP-1,2-dihexadec-9-enoylglycerol  (cytosol)
   Genes: 43_._3_._peg_._3020

280. Phosphatidylserine syntase (n-C16:1) (rxn09209_c), EC 2.7.8.8
   L-Serine + CDP-1,2-dihexadec-9-enoylglycerol -> CMP + 2 H+ + phosphatidylserine dihexadec-9-enoyl  (cytosol)
   Genes: 43_._3_._peg_._3621 or 43_._3_._peg_._2262

281. Phosphatidylserine decarboxylase (n-C16:1) (rxn09201_c), EC 4.1.1.65
   2 H+ + phosphatidylserine dihexadec-9-enoyl <-> CO2 + phosphatidylethanolamine dihexadec-9enoyl  (cytosol)
   Genes: 43_._3_._peg_._5475

282. L-Serine hydro-lyase (adding homocysteine) (rxn00953_c), EC 4.2.1.22
   L-Serine + Homocysteine <-> H2O + Cystathionine  (cytosol)
   Genes: 43_._3_._peg_._429 or 43_._3_._peg_._8273 or 43_._3_._peg_._3125

283. Cystathionine L-homocysteine-lyase (deaminating) (rxn00950_c), EC 4.4.1.8
   H2O + Cystathionine -> NH3 + Pyruvate + Homocysteine  (cytosol)
   Genes: 43_._3_._peg_._8855 or 43_._3_._peg_._4870 or 43_._3_._peg_._5223

284. biotin-carboxyl-carrier-protein:carbon-dioxide ligase (ADP-forming) (rxn06672_c), EC 6.3.4.14
   ATP + H2CO3 + Holo-[carboxylase] <-> ADP + Phosphate + H+ + Carboxybiotin-carboxyl-carrier protein  (cytosol)
   Genes: 43_._3_._peg_._4077 and 43_._3_._peg_._8554 and (43_._3_._peg_._8553 or 43_._3_._peg_._1545)

285. Acetyl-CoA:carbon-dioxide ligase (ADP-forming) (rxn06673_c), EC 6.4.1.2
   Acetyl-CoA + Carboxybiotin-carboxyl-carrier protein -> Malonyl-CoA + Holo-[carboxylase]  (cytosol)
   Genes: (43_._3_._peg_._6044 or 43_._3_._peg_._1548 or 43_._3_._peg_._4184) and (43_._3_._peg_._6044 or 43_._3_._peg_._1548 or 43_._3_._peg_._3433)

286. NADH dehydrogenase (menaquinone-8 & 0 protons) (rxn08971_c), EC 1.6.5.3
   NADH + H+ + Menaquinone 8 -> NAD + Menaquinol 8  (cytosol)
   Genes: 43_._3_._peg_._9480 or 43_._3_._peg_._3530 or 43_._3_._peg_._7229 or 43_._3_._peg_._449

287. fumarate reductase (rxn08527_c), EC 1.3.99.1
   Fumarate + Menaquinol 8 <-> Succinate + Menaquinone 8  (cytosol)
   Genes: 43_._3_._peg_._4843 or 43_._3_._peg_._1504 or (43_._3_._peg_._4844 and 43_._3_._peg_._4843)

288. fumarate reductase (rxn08528_c), EC 1.3.99.1
   Fumarate + 2-Demethylmenaquinol 8 <-> Succinate + 2-Demethylmenaquinone 8  (cytosol)
   Genes: 43_._3_._peg_._4843 or 43_._3_._peg_._1504 or (43_._3_._peg_._4843 and 43_._3_._peg_._4844)

289. quinone reductase (rxn08976_c), EC 1.6.5.2, 1.6.5.3
   NADH + H+ + 2-Demethylmenaquinone 8 -> NAD + 2-Demethylmenaquinol 8  (cytosol)
   Genes: 43_._3_._peg_._449 or 43_._3_._peg_._7229 or 43_._3_._peg_._3530 or 43_._3_._peg_._9480

290. Glycolate oxidase (rxn08657_c)
   Glycolate + 2-Demethylmenaquinone 8 -> Glyoxalate + 2-Demethylmenaquinol 8  (cytosol)
   Genes: 43_._3_._peg_._2767

291. L-Lactate dehydrogenase (menaquinone) (rxn08793_c), EC 1.1.2.3
   L-Lactate + Menaquinone 8 -> Pyruvate + Menaquinol 8  (cytosol)
   Genes: 43_._3_._peg_._9326 or 43_._3_._peg_._3285 or 43_._3_._peg_._3096

292. Glycolate oxidase (rxn08656_c)
   Glycolate + Menaquinone 8 -> Glyoxalate + Menaquinol 8  (cytosol)
   Genes: 43_._3_._peg_._2767

293. glycogen synthase (ADPGlc) (rxn08615_c), EC 2.4.1.21
   ADPglucose + glycogen(n-1) <-> ADP + Glycogen  (cytosol)
   Genes: 43_._3_._peg_._2024

294. 1,4-alpha-glucan-branching enzyme (rxn05740_c)
   Phosphate + Glycogen <-> Glucose-1-phosphate + glycogen(n-1)  (cytosol)
   Genes: 43_._3_._peg_._8627